Heme synthesis in Blautia torques ERR1204037
Subsystem of AGORA2 Blautia torques ERR1204037, a genome-scale metabolic model of Blautia torques ERR1204037, version 2.01. It holds 5 reactions and 1 gene.

reaction | equation | compartment | EC | gene rule | PMID
Coproporphyrinogen Oxidase (O2 Required) | Coproporphyrinogen III + 2 H+ + O2 => 2 CO2 + 2 H2O + Protoporphyrinogen IX | cytosol | 1.3.3.3 | ERR1204037.contigs.RAST.CDS.931 | -
glutamate-1-semialdehyde aminotransferase | L-Glutamate 1-semialdehyde <=> 5-Amino-4-oxopentanoate | cytosol | 5.4.3.8 | - | -
Porphobilinogen Synthase | 2 5-Amino-4-oxopentanoate => 2 H2O + H+ + Porphobilinogen | cytosol | 4.2.1.24 | - | -
Hydroxymethylbilane Synthase | H2O + 4 Porphobilinogen => Hydroxymethylbilane + 4 Ammonium | cytosol | 2.5.1.61, 4.3.1.8 | - | -
Uroporphyrinogen-Iii Synthase | Hydroxymethylbilane => H2O + Uroporphyrinogen III | cytosol | 4.2.1.75 | - | -